L-isoleucine degradation II in an organism or community that the file does not name
Subsystem of bin_041 (David-Lee86/min-com-choc), a genome-scale metabolic model of an organism or community that the file does not name. It holds 3 reactions and 5 genes.

- L-isoleucine + 2-oxoglutarate => L-glutamate + (3S)-3-methyl-2-oxopentanoate in the cytosol. L-Isoleucine:2-oxoglutarate aminotransferase, no gene assigned.
- H+ + (3S)-3-methyl-2-oxopentanoate => 2-methylbutanal + CO2 in the cytosol. (3S)-3-Methyl-2-oxopentanoate carboxy-lyase, no gene assigned.
- H+ + 2-methylbutanal + NADH => 2-methylbutanol + NAD+ in the cytosol. RXN-7694, encoded by (bin_041_contig285_2401_2682_+) or (bin_041_contig285_2972_3169_+) or (bin_041_contig285_2144_2377_+) or (bin_041_contig285_2688_2930_+) or (bin_041_contig125_2922_3806_-).